Galactose metabolism in Streptococcus sobrinus
Subsystem of 1310.8 (emmamglass/Bacterial_Pathogens_GENRE_Database), a genome-scale metabolic model of Streptococcus sobrinus. It holds 16 reactions and 21 genes.
The model file names no subsystems; reactions are grouped by the subsystem or pathway that their identifiers have in BiGG, VMH, KEGG or MetaCyc, so a group may be only a fragment of its pathway.
Identifiers like pbu:L21SP3_01632 are KEGG genes, often of other species, which seem to stand in for this genome's matching genes.

1. Sucrose Alpha-Glucohydrolase, EC 3.2.1.10, 3.2.1.20, 3.2.1.26
   Sucrose + H2O <-> D-Fructose + ALPHA-D-GLUCOSE  (cytosol)
   Genes: pbu:L21SP3_01632 or ssob:DK181_04195 or cbe:Cbei_0735 or ssob:DK181_02135 or lan:Lacal_0669

2. Stachyose Fructohydrolase, EC 3.2.1.26
   Stachyose + H2O <-> Manninotriose + D-Fructose  (cytosol)
   Genes: ssob:DK181_02135

3. Raffinose Fructohydrolase, EC 3.2.1.26
   Melitose + H2O <-> Melibiose + D-Fructose  (cytosol)
   Genes: ssob:DK181_02135

4. Lactose galactohydrolase, EC 3.2.1.108
   H2O + beta-Lactose <-> beta D-Galactose + ALPHA-D-GLUCOSE  (cytosol)
   Genes: lrs:PX52LOC_03356

5. 4-epimerase, EC 5.1.3.2
   UDP-glucose <-> UDP-galactose  (cytosol)
   Genes: ssob:DK181_06650 or mtu:Rv0806c

6. UDPglucose:alpha-D-galactose-1-phosphate uridylyltransferase, EC 2.7.7.12
   D-Galactose 1-phosphate + UDP-glucose <-> UDP-galactose + Glucose-1-phosphate  (cytosol)
   Genes: ssob:DK181_06655 or ene:ENT_19460 or samy:DB32_000789

7. UDP-D-galactopyranose furanomutase, EC 5.4.99.9
   UDP-galactose <-> UDP-D-galacto-1,4-furanose  (cytosol)
   Genes: ssob:DK181_05665

8. Protein-N(pai)-phosphohistidine:sugar N(pai)-phosphotransferase, EC 2.7.1.69
   beta-Lactose + Protein N-pros-phosphohistidine <-> Lactose-6-phosphate + Protein histidine  (cytosol)
   Genes: ssob:DK181_06575 or ssob:DK181_06580

9. Lactose 6-phosphate 6-phosphogalactohydrolase, EC 3.2.1.85
   H2O + Lactose-6-phosphate <-> beta-D-Glucose + 6-Phospho-D-galactose  (cytosol)
   Genes: ssob:DK181_06570

10. D-Galactose 6-phosphate ketol-isomerase, EC 5.3.1.26
   6-Phospho-D-galactose <-> D-Tagatose 6-phosphate  (cytosol)
   Genes: ssob:DK181_06595 or ssob:DK181_06600

11. CTP:D-Tagatose 6-phosphate 1-phosphotransferase, EC 2.7.1.11
   CTP + D-Tagatose 6-phosphate <-> H+ + CDP + D-Tagatose 1,6-biphosphate  (cytosol)
   Genes: ssob:DK181_04075

12. D-Tagatose 1,6-Bisphosphate D-Glyceraldehyde-3-Phosphate-Lyase (Glycerone-Phosphate-Forming), EC 4.1.2.40
   D-Tagatose 1,6-biphosphate <-> Glycerone-phosphate + Glyceraldehyde3-phosphate  (cytosol)
   Genes: sus:Acid_1436 or ssob:DK181_06590

13. ITP:D-Tagatose 6-phosphate 1-phosphotransferase, EC 2.7.1.11
   ITP + D-Tagatose 6-phosphate <-> H+ + IDP + D-Tagatose 1,6-biphosphate  (cytosol)
   Genes: ssob:DK181_04075

14. UTP:D-Tagatose 6-phosphate 1-phosphotransferase, EC 2.7.1.11
   UTP + D-Tagatose 6-phosphate <-> UDP + H+ + D-Tagatose 1,6-biphosphate  (cytosol)
   Genes: ssob:DK181_04075

15. ATP:D-tagatose-6-phosphate 1-phosphotransferase, EC 2.7.1.11, 2.7.1.144, 2.7.1.56
   ATP + D-Tagatose 6-phosphate <-> ADP + H+ + D-Tagatose 1,6-biphosphate  (cytosol)
   Genes: ssob:DK181_04075

16. Galactan Galactohydrolase, EC 3.2.1.145, 3.2.1.23
   H2O -> beta D-Galactose  (cytosol)
   Genes: lrs:PX52LOC_03356 or arh:AHiyo8_44430

Genes: ssob:DK181_06595, ssob:DK181_06600, pbu:L21SP3_01632, ssob:DK181_04195, cbe:Cbei_0735, ssob:DK181_02135, lan:Lacal_0669, sus:Acid_1436, ssob:DK181_06590, ssob:DK181_06650, mtu:Rv0806c, ssob:DK181_06655, ene:ENT_19460, samy:DB32_000789, ssob:DK181_05665, ssob:DK181_06575, ssob:DK181_06580, ssob:DK181_04075, lrs:PX52LOC_03356, arh:AHiyo8_44430, ssob:DK181_06570